Lipopolysaccharide Biosynthesis / Recycling in an organism or community that the file does not name
Subsystem of 171 (SBRG/bigg_models), a genome-scale metabolic model of an organism or community that the file does not name. It holds 56 reactions and 43 genes.

1. Core oligosaccharide lipid A transport via ABC system (periplasm) (COLIPAabcpp)
   ATP [cytosol] + core oligosaccharide lipid A [cytosol] + H2O [cytosol] → H+ [cytosol] + ADP [cytosol] + core oligosaccharide lipid A [periplasm] + Phosphate [cytosol]
   Genes: Z1260

2. Lipid A core kinase (periplasm) (COLIPAKpp)
   Undecaprenyl diphosphate + core oligosaccharide lipid A → Undecaprenyl phosphate + core oligosaccharide lipid A diphosphate  (periplasm)
   Genes: Z3433

3. Core oligosaccharide lipid A diphosphate transport via ABC system (periplasm to extracellular) (COLIPAPabctex)
   H2O [cytosol] + ATP [cytosol] + core oligosaccharide lipid A diphosphate [periplasm] → Phosphate [cytosol] + ADP [cytosol] + H+ [cytosol] + core oligosaccharide lipid A diphosphate [extracellular]
   Genes: Z4563 and Z4564 and Z4562 and Z5873 and Z5874

4. Undecaprenyl phosphate transport (cytoplasm to periplasm) (UDCPPtppi)
   Undecaprenyl phosphate [periplasm] → Undecaprenyl phosphate [cytosol]

5. Undecaprenyl phosphate-L-Ara4FN transferase (UPLA4FNT)
   Undecaprenyl phosphate + uridine 5''-diphospho-{beta}-4-deoxy-4-formamido-L-arabinose → undecaprenyl phosphate-4-amino-4-formyl-L-arabinose + UDP  (cytosol)
   Genes: Z3512

6. Undecaprenyl phosphate-L-Ara4FN formylase (UPLA4FNF)
   undecaprenyl phosphate-4-amino-4-formyl-L-arabinose + H2O → Formate + undecaprenyl phosphate-4-amino-4-deoxy-L-arabinose  (cytosol)
   Genes: Z3514

7. Transport (cytoplasm to periplasm) (ULA4Ntppi)
   undecaprenyl phosphate-4-amino-4-deoxy-L-arabinose [cytosol] → undecaprenyl phosphate-4-amino-4-deoxy-L-arabinose [periplasm]
   Genes: Z3516 and Z3517

8. LA4NTpp
   undecaprenyl phosphate-4-amino-4-deoxy-L-arabinose + core oligosaccharide lipid A → 4-Amino-4-deoxy-L-arabinose modified core oligosaccharide lipid A + Undecaprenyl phosphate  (periplasm)
   Genes: Z3515

9. Arabinose modified core oligosaccharide lipid A transport via ABC system (periplasm to extracellular) (ACOLIPAabctex)
   4-Amino-4-deoxy-L-arabinose modified core oligosaccharide lipid A [periplasm] + H2O [cytosol] + ATP [cytosol] → H+ [cytosol] + ADP [cytosol] + 4-Amino-4-deoxy-L-arabinose modified core oligosaccharide lipid A [extracellular] + Phosphate [cytosol]
   Genes: Z4563 and Z4564 and Z4562 and Z5873 and Z5874

10. Core oligosaccharide lipid A transport via ABC system (periplasm to extracellular) (COLIPAabctex)
   core oligosaccharide lipid A [periplasm] + ATP [cytosol] + H2O [cytosol] → H+ [cytosol] + core oligosaccharide lipid A [extracellular] + ADP [cytosol] + Phosphate [cytosol]
   Genes: Z4563 and Z4564 and Z4562 and Z5873 and Z5874

11. Core oligosaccharide lipid A:hexadecanoate transferase (n-C16:0) (extracellular membrane) (LIPAHT2ex)
   H+ + Hexadecanoate (n-C16:0) + core oligosaccharide lipid A → H2O + hepta-acylated core oligosaccharide lipid A (E. coli)  (extracellular)
   Genes: Z0767

12. Enterobacterial common antigen (x4) core oligosaccharide lipid A transport via ABC system (periplasm to extracellular) (ECA4COLIPAabctex)
   H2O [cytosol] + ATP [cytosol] + (enterobacterial common antigen)x4 core oligosaccharide lipid A [periplasm] → H+ [cytosol] + ADP [cytosol] + (enterobacterial common antigen)x4 core oligosaccharide lipid A [extracellular] + Phosphate [cytosol]
   Genes: Z4563 and Z4564 and Z4562 and Z5873 and Z5874

13. Enterobacterial common antigen transferase (flippase, cytoplasm to periplasm) (ECAtpp)
   Undecaprenyl-diphospho N-acetylglucosamine-N-acetylmannosaminuronate-N-acetamido-4,6-dideoxy-D-galactose [cytosol] → Undecaprenyl-diphospho N-acetylglucosamine-N-acetylmannosaminuronate-N-acetamido-4,6-dideoxy-D-galactose [periplasm]
   Genes: Z5303

14. Enterobacterial common antigen polymerase (periplasm) (ECAP1pp)
   2 Undecaprenyl-diphospho N-acetylglucosamine-N-acetylmannosaminuronate-N-acetamido-4,6-dideoxy-D-galactose → H+ + (enterobacterial common antigen)x2 undecaprenyl-diphosphate + Undecaprenyl diphosphate  (periplasm)
   Genes: Z5305 and Z5296

15. Enterobacterial common antigen polymerase (periplasm) (ECAP2pp)
   Undecaprenyl-diphospho N-acetylglucosamine-N-acetylmannosaminuronate-N-acetamido-4,6-dideoxy-D-galactose + (enterobacterial common antigen)x2 undecaprenyl-diphosphate → H+ + (enterobacterial common antigen)x3 undecaprenyl-diphosphate + Undecaprenyl diphosphate  (periplasm)
   Genes: Z5305 and Z5296

16. Enterobacterial common antigen polymerase (periplasm) (ECAP3pp)
   Undecaprenyl-diphospho N-acetylglucosamine-N-acetylmannosaminuronate-N-acetamido-4,6-dideoxy-D-galactose + (enterobacterial common antigen)x3 undecaprenyl-diphosphate → H+ + (enterobacterial common antigen)x4 undecaprenyl-diphosphate + Undecaprenyl diphosphate  (periplasm)
   Genes: Z5305 and Z5296

17. Glucosyltransferase I (LPS core synthesis) (GLCTR1)
   UDPglucose + inner core oligosaccharide lipid A (E coli) → H+ + glucosyl-inner core oligosaccharide lipid A + UDP  (cytosol)
   Genes: Z5055

18. KDO(2)-lipid IV A transport via ABC system (periplasm to extracellular) (K2L4Aabctex)
   KDO(2)-lipid IV(A) [periplasm] + ATP [cytosol] + H2O [cytosol] → H+ [cytosol] + KDO(2)-lipid IV(A) [extracellular] + ADP [cytosol] + Phosphate [cytosol]
   Genes: Z4563 and Z4564 and Z4562 and Z5873 and Z5874

19. 3-deoxy -D-manno-octulosonic -acid 8-phosphate synthase (KDOPS), EC 2.5.1.55
   Phosphoenolpyruvate + H2O + D-Arabinose 5-phosphate → Phosphate + 3-Deoxy-D-manno-octulosonate 8-phosphate  (cytosol)
   Genes: Z1986

20. 3-deoxy-manno-octulosonate-8-phosphatase (KDOPP), EC 3.1.3.45
   H2O + 3-Deoxy-D-manno-octulosonate 8-phosphate → Phosphate + 3-Deoxy-D-manno-2-octulosonate  (cytosol)
   Genes: Z4561

21. 3-deoxy-manno-octulosonate cytidylyltransferase (KDOCT2), EC 2.7.7.38
   3-Deoxy-D-manno-2-octulosonate + CTP → Diphosphate + CMP-3-deoxy-D-manno-octulosonate  (cytosol)
   Genes: Z1264

22. 3-deoxy-D-manno-octulosonic acid transferase (MOAT), EC 2.4.99.12
   2,3,2'3'-Tetrakis(beta-hydroxymyristoyl)-D-glucosaminyl-1,6-beta-D-glucosamine 1,4'-bisphosphate + CMP-3-deoxy-D-manno-octulosonate → H+ + CMP + KDO-lipid IV(A)  (cytosol)
   Genes: Z5057

23. 3-deoxy-D-manno-octulosonic acid transferase (MOAT2), EC 2.4.99.13
   CMP-3-deoxy-D-manno-octulosonate + KDO-lipid IV(A) → KDO(2)-lipid IV(A) + H+ + CMP  (cytosol)
   Genes: Z5057

24. Endotoxin Synthesis (lauroyl transferase) (EDTXS1), EC 2.3.1.241
   Dodecanoyl-ACP (n-C12:0ACP) + KDO(2)-lipid IV(A) → acyl carrier protein + KDO(2)-lipid IV(A) with laurate  (cytosol)
   Genes: Z1690

25. UDP-N-acetylglucosamine acyltransferase (UAGAAT), EC 2.3.1.129
   (R)-3-Hydroxytetradecanoyl-[acyl-carrier protein] + UDP-N-acetyl-D-glucosamine ⇌ UDP-3-O-(3-hydroxytetradecanoyl)-N-acetylglucosamine + acyl carrier protein  (cytosol)
   Genes: Z1733 and Z0193

26. UDP-3-O-acetylglucosamine deacetylase (UHGADA), EC 3.5.1.108
   UDP-3-O-(3-hydroxytetradecanoyl)-N-acetylglucosamine + H2O → Acetate + UDP-3-O-(3-hydroxytetradecanoyl)-D-glucosamine  (cytosol)
   Genes: Z0106

27. UDP-3-O-(3-hydroxymyristoyl)glucosamine acyltransferase (U23GAAT), EC 2.3.1.191
   (R)-3-Hydroxytetradecanoyl-[acyl-carrier protein] + UDP-3-O-(3-hydroxytetradecanoyl)-D-glucosamine → H+ + UDP-2,3-bis(3-hydroxytetradecanoyl)glucosamine + acyl carrier protein  (cytosol)
   Genes: Z0191

28. Lipid A disaccaride synthase (LPADSS), EC 2.4.1.182
   2,3-Bis(3-hydroxytetradecanoyl)-beta-D-glucosaminyl 1-phosphate + UDP-2,3-bis(3-hydroxytetradecanoyl)glucosamine → H+ + Lipid A Disaccharide + UDP  (cytosol)
   Genes: Z0194

29. Tetraacyldisaccharide 4'kinase (TDSK), EC 2.7.1.130
   ATP + Lipid A Disaccharide → H+ + ADP + 2,3,2'3'-Tetrakis(beta-hydroxymyristoyl)-D-glucosaminyl-1,6-beta-D-glucosamine 1,4'-bisphosphate  (cytosol)
   Genes: Z1261

30. UDP-sugar hydrolase (USHD), EC 3.6.1.54
   H2O + UDP-2,3-bis(3-hydroxytetradecanoyl)glucosamine → 2 H+ + 2,3-Bis(3-hydroxytetradecanoyl)-beta-D-glucosaminyl 1-phosphate + UMP  (cytosol)
   Genes: Z0679

31. Endotoxin Synthesis (myristoyl transferase) (EDTXS2), EC 2.3.1.243
   Myristoyl-ACP (n-C14:0ACP) + KDO(2)-lipid IV(A) with laurate → acyl carrier protein + KDO(2)-lipid (A)  (cytosol)
   Genes: Z2907

32. Heptosyltransferase I (LPS core synthesis) (HEPT1), EC 2.4
   ADP-L-glycero-D-manno-heptose + KDO(2)-lipid (A) → H+ + ADP + heptosyl-kdo2-lipidA  (cytosol)
   Genes: Z5048

33. Heptosyltransferase II (LPS core synthesis) (HEPT2), EC 2
   ADP-L-glycero-D-manno-heptose + heptosyl-kdo2-lipidA → H+ + ADP + heptosyl-heptosyl-kdo2-lipidA  (cytosol)
   Genes: Z5047

34. LPS heptose kinase I (LPS core synthesis) (HEPK1)
   ATP + heptosyl-heptosyl-kdo2-lipidA → H+ + phospho-heptosyl-heptosyl-kdo2-lipidA + ADP  (cytosol)
   Genes: Z5054

35. Heptosyltransferase III (LPS core synthesis) (HEPT3)
   ADP-L-glycero-D-manno-heptose + phospho-heptosyl-heptosyl-kdo2-lipidA → H+ + ADP + heptosyl-phospho-heptosyl-heptosyl-kdo2-lipidA  (cytosol)
   Genes: Z5056

36. Lipid A transport via ABC system (periplasm) (LIPAabcpp)
   ATP [cytosol] + H2O [cytosol] + KDO(2)-lipid (A) [cytosol] → H+ [cytosol] + KDO(2)-lipid (A) [periplasm] + ADP [cytosol] + Phosphate [cytosol]
   Genes: Z1260

37. Lipid A transport via ABC system (periplasm to extracellular) (LIPAabctex)
   H2O [cytosol] + KDO(2)-lipid (A) [periplasm] + ATP [cytosol] → Phosphate [cytosol] + H+ [cytosol] + ADP [cytosol] + KDO(2)-lipid (A) [extracellular]
   Genes: Z4563 and Z4564 and Z4562 and Z5873 and Z5874

38. Lipid A:hexadecanoate transferase (n-C16:0) (extracellular membrane) (LIPAHTex)
   H+ + Hexadecanoate (n-C16:0) + KDO(2)-lipid (A) → H2O + hepta-acylated KDO(2)-lipid (A)  (extracellular)
   Genes: Z0767

39. Phosphoethanolamine transferase (c-C16:1) (PETNT161pp)
   KDO(2)-lipid (A) + phosphatidylethanolamine (dihexadec-9enoyl, n-C16:1) → phosphoethanolamine KDO(2)-lipid (A) + 1,2-Diacyl-sn-glycerol (dihexadec-9-enoyl, n-C16:1)  (periplasm)
   Genes: Z4964

40. Phosphoethanolamine lipid A transport via ABC system (periplasm to extracellular) (ENLIPAabctex)
   phosphoethanolamine KDO(2)-lipid (A) [periplasm] + H2O [cytosol] + ATP [cytosol] → phosphoethanolamine KDO(2)-lipid (A) [extracellular] + H+ [cytosol] + ADP [cytosol] + Phosphate [cytosol]
   Genes: Z4563 and Z4564 and Z4562 and Z5873 and Z5874

41. Phosphoethanolamine transferase (c-C16:1) (PETNT181pp)
   KDO(2)-lipid (A) + phosphatidylethanolamine (dioctadec-11-enoyl, n-C18:1) → phosphoethanolamine KDO(2)-lipid (A) + 1,2-Diacyl-sn-glycerol (dioctadec-11-enoyl, n-C18:1)  (periplasm)
   Genes: Z4964

42. Endotoxin Synthesis (palmitoleoyl ACP) (EDTXS3)
   cis-hexadec-9-enoyl-[acyl-carrier protein] (n-C16:1) + KDO(2)-lipid IV(A) → acyl carrier protein + KDO(2)-lipid IV(A) with palmitoleoyl  (cytosol)
   Genes: Z3643

43. Endotoxin Synthesis (myristoyl transferase) (EDTXS4)
   Myristoyl-ACP (n-C14:0ACP) + KDO(2)-lipid IV(A) with palmitoleoyl → acyl carrier protein + cold adapted KDO(2)-lipid (A)  (cytosol)
   Genes: Z2907

44. Lipid (cold) A transport via ABC system (periplasm) (LIPACabcpp)
   cold adapted KDO(2)-lipid (A) [cytosol] + H2O [cytosol] + ATP [cytosol] → H+ [cytosol] + ADP [cytosol] + Phosphate [cytosol] + cold adapted KDO(2)-lipid (A) [periplasm]
   Genes: Z1260

45. Cold lipid A transport via ABC system (periplasm to extracellular) (CLIPAabctex)
   cold adapted KDO(2)-lipid (A) [periplasm] + ATP [cytosol] + H2O [cytosol] → H+ [cytosol] + ADP [cytosol] + cold adapted KDO(2)-lipid (A) [extracellular] + Phosphate [cytosol]
   Genes: Z4563 and Z4564 and Z4562 and Z5873 and Z5874

46. O16 antigen (x4) core oligosaccharide lipid A transport via ABC system (periplasm to extracellular) (O16A4COLIPAabctex)
   (O16 antigen)x4 core oligosaccharide lipid A [periplasm] + ATP [cytosol] + H2O [cytosol] → Phosphate [cytosol] + H+ [cytosol] + (O16 antigen)x4 core oligosaccharide lipid A [extracellular] + ADP [cytosol]
   Genes: Z4563 and Z4564 and Z4562 and Z5873 and Z5874

47. Rhamanosyl-N-acetylglucosamyl-undecaprenyl diphosphate O-acetyltransferase (LPS O16 antigen biosynthesis) (O16AT)
   rhamanosyl-N-acetylglucosamyl-undecaprenyl diphosphate + Acetyl-CoA → O-acetyl-rhamanosyl-N-acetylglucosamyl-undecaprenyl diphosphate + CoA  (cytosol)
   Genes: wbbJ

48. Glucosyltransferase II (LPS O16 antigen biosynthesis) (O16GLCT2)
   galactofuranosyl-glucosyl-O-acetyl-rhamanosyl-N-acetylglucosamyl-undecaprenyl diphosphate + UDPglucose → H+ + O16 antigen undecaprenyl diphosphate + UDP  (cytosol)

49. Sedoheptulose 7-phosphate isomerase (S7PI), EC 5.3.1.28
   Sedoheptulose 7-phosphate → D-Glycero-D-manno-heptose 7-phosphate  (cytosol)
   Genes: Z0280

50. D-glycero-D-manno-heptose 7-phosphate kinase (GMHEPK)
   ATP + D-Glycero-D-manno-heptose 7-phosphate → H+ + ADP + D-Glycero-D-manno-heptose 1,7-bisphosphate  (cytosol)
   Genes: Z4405

51. D-glycero-D-manno-heptose 1,7-bisphosphate phosphatase (GMHEPPA)
   H2O + D-Glycero-D-manno-heptose 1,7-bisphosphate → D-Glycero-D-manno-heptose 1-phosphate + Phosphate  (cytosol)
   Genes: Z0212

52. D-glycero-D-manno-hepose 1-phosphate adenyltransferase (GMHEPAT), EC 2.7.7.70
   H+ + ATP + D-Glycero-D-manno-heptose 1-phosphate → Diphosphate + ADP-D-glycero-D-manno-heptose  (cytosol)
   Genes: Z4405

53. ADP-D-glycero-D-manno-heptose epimerase (AGMHE), EC 5.1.3.20
   ADP-D-glycero-D-manno-heptose → ADP-L-glycero-D-manno-heptose  (cytosol)
   Genes: Z5046

54. UDP-glucuronate C-4'' decarboxylase (UDPGDC), EC 1.1.1.305
   NAD+ + UDP-D-glucuronate → UDP-4-keto-pyranose + NADH + CO2  (cytosol)
   Genes: Z3513

55. UDP-4''-ketopentose:UDP-4-amino-4-deoxy-L-arabinose aminotransferase (UDPKAAT), EC 2.6.1.87
   L-Glutamate + UDP-4-keto-pyranose ⇌ 2-Oxoglutarate + uridine 5''-diphospho-{beta}-4-deoxy-4-amino-L-arabinose  (cytosol)
   Genes: Z3511

56. UDP-L-Ara4N formyltransferase (ULA4NFT), EC 2.1.2.13
   10-Formyltetrahydrofolate + uridine 5''-diphospho-{beta}-4-deoxy-4-amino-L-arabinose → 5,6,7,8-Tetrahydrofolate + H+ + uridine 5''-diphospho-{beta}-4-deoxy-4-formamido-L-arabinose  (cytosol)
   Genes: Z3513

Genes: Z4563, Z4564, Z4562, Z5873, Z5874, Z5046, Z3433, Z1260, Z5305, Z5296, Z5303, Z1690, Z2907, Z3643, Z5055, Z4405, Z0212, Z5054, Z5048, Z5047, Z5056, Z1264, Z4561, Z1986, Z3515, Z0767, Z0194, Z5057, wbbJ, Z4964, Z0280, Z1261, Z0191, Z1733, Z0193, Z3513, Z3511, Z0106, Z3516, Z3517, Z3514, Z3512, Z0679